A KEGG organism pathway
Organism: Bifidobacterium breve NCFB 2258 (Prokaryotes > Bacteria > Actinomycetota > Bifidobacterium)
Projected from a reference pathway through KEGG orthologs, so not all of it need apply to this organism.

Interactions and regulation (reference wiring, genes placed by orthology)
* Key: -> activation, -| inhibition, => induced expression, =| repressed expression, --- binding, -+- dissociation, ..> indirect effect, -/- lost interaction, ... state change.
* Orthophosphate is linked to the complex of B2258_1697 [pstB] + B2258_1698 [pstA] + B2258_1699 [pstC] + B2258_1700 [pstS] (relation type not given)
* L-Glutamate is linked to the complex of B2258_1321 [gluA] + B2258_1318 [gluD] + B2258_1319 [gluC] + B2258_1320 [gluB]/B2258_1102 [gluB] (relation type not given)
* L-Cystine is linked to the complex of B2258_1785 [tcyN] + B2258_1783 [tcyM] + B2258_1782 [tcyL] + B2258_1781 [tcyK] (relation type not given)
* Lipoprotein is linked to B2258_1506 [lolD] (relation type not given)
* Maltose/Maltodextrin is linked to B2258_1897 [msmX] (relation type not given)
* Galactose oligosaccharide/Cyclomaltodextrin/Maltodextrin is linked to the complex of B2258_1897 [msmX] + B2258_0107 [ganQ] + B2258_0106 [ganP] + B2258_0105 [cycB] (relation type not given)
* L-Valine/L-Leucine/L-Isoleucine is linked to the complex of B2258_1454 [livF] + B2258_1455 [livG] + B2258_1456 [livM] + B2258_1457 [livH] + B2258_1458 [livK] (relation type not given)
* Melibiose/Raffinose/Isomaltotriose is linked to the complex of B2258_1897 [msmX] + B2258_1872 [msmG] + B2258_1873 [msmF] + B2258_1874 [msmE] (relation type not given)
* Lactose/L-Arabinose is linked to the complex of B2258_0271 [lacG] + B2258_0270 [lacF] + B2258_0269 [lacE] (relation type not given)
* Mannitol/D-Sorbitol is linked to B2258_1897 [msmX] (relation type not given)
* D-Methionine is linked to the complex of B2258_0753 [metN] + B2258_0754 [metI] + B2258_0752 [metQ] (relation type not given)
* Sucrose/Maltose/alpha,alpha-Trehalose is linked to B2258_1897 [msmX] (relation type not given)
* Oligopeptide is linked to the complex of B2258_1175 [oppF] + B2258_1176 [oppC] + B2258_1177 [oppB] + B2258_0514 [oppA]/B2258_1178 [oppA]/B2258_0905 [oppA] (relation type not given)
* Glutathione is linked to the complex of B2258_1838 [gsiA] + B2258_1839 [gsiD] + B2258_1840 [gsiC] + B2258_1837 [gsiB] (relation type not given)
* Cellobiose is linked to B2258_1897 [msmX] (relation type not given)
* Chitobiose is linked to the complex of B2258_1116 [chiG] + B2258_1117 [chiF] + B2258_1118 [chiE] (relation type not given)
* alpha-1,5-L-Arabinobiose/alpha-1,5-L-Arabinotriose/alpha-1,5-L-Arabinotetraose is linked to B2258_1897 [msmX] (relation type not given)
* Chitobiose is linked to B2258_1897 [msmX] (relation type not given)
* D-Glucose/D-Mannose is linked to B2258_1897 [msmX] (relation type not given)
* AI-2/D-Ribose/D-Xylose is linked to the complex of B2258_1397 [rbsA] + B2258_1396 [rbsC] + B2258_1395 [rbsB] (relation type not given)
* Biotin is linked to the complex of B2258_0632 [bioM] + B2258_1742 [bioY] (relation type not given)
* Biotin is linked to the complex of B2258_1409 [ecfT]/B2258_0645 [ecfT] + B2258_1408 [ecfA1] + B2258_1742 [bioY] + B2258_1407 [ecfA2] (relation type not given)
* sn-Glycerol 3-phosphate is linked to the complex of B2258_0577 [ugpE] + B2258_0578 [ugpA] + B2258_0576 [ugpB] (relation type not given)

Genes
* B2258_1897: ATP-binding protein of ABC transporter system for sugars [K10112; EC 7.5.2.-]
* B2258_0105: Maltose/maltodextrin-binding protein [K15770]
* B2258_0106: Maltodextrin transport system permease protein malC [K15771]
* B2258_0107: Maltose transport system permease protein malG [K15772]
* B2258_1874: Raffinose-binding protein [K10117]
* B2258_1873: Raffinose transport system permease protein [K10118]
* B2258_1872: Raffinose transport system permease protein [K10119]
* B2258_0269: Solute-binding protein of ABC transporter system for sugars, galactan metabolism [K10188]
* B2258_0270: Permease protein of ABC transporter system [K10189]
* B2258_0271: Sugar ABC transporter, permease protein [K10190]
* B2258_1118: Sugar-binding protein [K17244]
* B2258_1117: Sugar transport system permease protein [K17245]
* B2258_1116: Transporter [K17246]
* B2258_1395: D-ribose-binding protein rbsB [K10439]
* B2258_1396: Ribose transport system permease protein rbsC [K10440]
* B2258_1397: Ribose transport ATP-binding protein rbsA [K10441; EC 7.5.2.7]
* B2258_1394: Ribose transport system permease protein rbsD [K06726; EC 5.4.99.62]
* B2258_0576: Solute binding protein of ABC transporter system for sugars [K05813]
* B2258_0578: Permease protein of ABC transporter system for sugars [K05814]
* B2258_0577: Transporter [K05815]
* B2258_1700: Phosphate-binding protein [K02040]
* B2258_1699: Phosphate transport system permease protein pstC [K02037]
* B2258_1698: Phosphate transport system permease protein pstA [K02038]
* B2258_1697: Phosphate transport ATP-binding protein pstB [K02036; EC 7.3.2.1]
* B2258_1320: Glutamate-binding protein gluB [K10005]
* B2258_1102: putative solute binding protein of ABC transporter system [K10005]
* B2258_1319: Glutamate transport system permease protein gluC [K10006]
* B2258_1318: Glutamate transport system permease protein gluD [K10007]
* B2258_1321: Glutamate transport ATP-binding protein gluA [K10008; EC 7.4.2.1]
* B2258_1781: Solute binding protein of ABC transporter system for amino acids [K16957]
* B2258_1782: Permease protein of ABC transporter system for amino acids [K16958]
* B2258_1783: Permease protein of ABC transporter system for amino acids [K16959]
* B2258_1785: ATP-binding protein of ABC transporter system for amino acids [K16960; EC 7.4.2.1]
* B2258_1458: Leucine-, isoleucine-, valine-, threonine-, and alanine-binding protein [K01999]
* B2258_1457: Branched-chain amino acid transport system permease protein livH [K01997]
* B2258_1456: Branched-chain amino acid transport system permease protein livM [K01998]
* B2258_1455: Branched-chain amino acid transport ATP-binding protein livG [K01995]
* B2258_1454: Branched-chain amino acid transport ATP-binding protein livF [K01996]
* B2258_0752: Solute-binding protein of ABC transporter system [K02073]
* B2258_0754: Permease protein of ABC transporter system [K02072]
* B2258_0753: ATP-binding protein of ABC transporter system [K02071]
* B2258_0514: Solute-binding protein of ABC transporter system for peptides [K15580]
* B2258_1178: Oligopeptide-binding protein oppA [K15580]
* B2258_0905: Solute binding protein of ABC transporter system for peptides [K15580]
* B2258_1177: Oligopeptide transport system permease protein oppB [K15581]
* B2258_1176: Oligopeptide transport system permease protein oppC [K15582]
* B2258_1175: Oligopeptide transport ATP-binding protein oppD [K10823, K15583]
* B2258_1837: Oligopeptide-binding protein oppA [K13889]
* B2258_1840: Oligopeptide transport system permease protein oppB [K13890]
* B2258_1839: Oligopeptide transport system permease protein oppC [K13891]
* B2258_1838: Oligopeptide transport ATP-binding protein oppD [K13892]
* B2258_1742: BioY protein [K03523]
* B2258_0632: ATP-binding protein of ABC transporter system [K16784; EC 7.6.2.-]
* B2258_1409: Cobalt transport protein cbiQ [K16785]
* B2258_0645: Permease protein of ABC transporter system, probably involved in thiamine metabolism [K16785]
* B2258_1408: Cobalt transport ATP-binding protein cbiO [K16786; EC 7.-.-.-]
* B2258_1407: Cobalt transport ATP-binding protein cbiO [K16787; EC 7.-.-.-]
* B2258_1087: hypothetical protein [K20460]
* B2258_1088: hypothetical protein [K20461]
* B2258_1086: hypothetical protein [K20459]
* B2258_1506: ATP-binding protein of ABC transporter system [K09810; EC 7.6.2.-]
* B2258_0469: Cell division protein ftsX [K09811]
* B2258_0468: Cell division ATP-binding protein ftsE [K09812]
* B2258_1834: ATP-binding and permease protein of ABC multidrug transporter system [K18889]
* B2258_1833: ATP-binding and permease protein of ABC multidrug transporter system [K18890]
* B2258_1413: ATP-binding protein of ABC transporter system [K18887]
* B2258_1849: ATP-binding and permease protein of ABC transporter system [K18887]
* B2258_1412: ATP-binding protein of ABC transporter system [K18888]
* B2258_1848: ATP-binding and permease protein of ABC transporter system [K18888]
* B2258_0387: ATP-binding and permeaase modules of ABC transporter system [K16014]

Name of this pathway: ABC transporters - Bifidobacterium breve NCFB 2258
KEGG pathway bbrn02010
Class: Environmental Information Processing > Membrane transport
